Cardiolipin Biosynthesis CL(22:5(4Z,7Z,10Z,13Z,16Z)/16:0/18:0/20:3(11Z,14Z,17Z)) (PW235621)

Organism: Homo sapiens
Category: Metabolic

Summary:
Cardiolipin (CL) is an important component of the inner mitochondrial membrane where it constitutes about 20% of the total lipid composition. It is essential for the optimal function of numerous enzymes that are involved in mitochondrial energy metabolism (Wikipedia). Cardiolipin biosynthesis occurs mainly in the mitochondria, but there also exists an alternative synthesis route for CDP-diacylglycerol that takes place in the endoplasmic reticulum. This second route may supplement this pathway. All membrane-localized enzymes are coloured dark green in the image. First, dihydroxyacetone phosphate (or glycerone phosphate) from glycolysis is used by the cytosolic enzyme glycerol-3-phosphate dehydrogenase [NAD(+)] to synthesize sn-glycerol 3-phosphate. Second, the mitochondrial outer membrane enzyme glycerol-3-phosphate acyltransferase esterifies an acyl-group to the sn-1 position of sn-glycerol 3-phosphate to form 1-acyl-sn-glycerol 3-phosphate (lysophosphatidic acid or LPA). Third, the enzyme 1-acyl-sn-glycerol-3-phosphate acyltransferase converts LPA into phosphatidic acid (PA or 1,2-diacyl-sn-glycerol 3-phosphate) by esterifying an acyl-group to the sn-2 position of the glycerol backbone. PA is then transferred to the inner mitochondrial membrane to continue cardiolipin synthesis. Fourth, magnesium-dependent phosphatidate cytidylyltransferase catalyzes the conversion of PA into CDP-diacylglycerol. Fifth, CDP-diacylglycerol--glycerol-3-phosphate 3-phosphatidyltransferase synthesizes phosphatidylglycerophosphate (PGP). Sixth, phosphatidylglycerophosphatase and protein-tyrosine phosphatase dephosphorylates PGP to form phosphatidylglycerol (PG). Last, cardiolipin synthase catalyzes the synthesis of cardiolipin by transferring a phosphatidyl group from a second CDP-diacylglycerol to PG. It requires a divalent metal cation cofactor.

Proteins:
Glycerol-3-phosphate dehydrogenase [NAD(+)], cytoplasmic (GPD1, P21695); 1-Acyl-sn-glycerol-3-phosphate acyltransferase epsilon (AGPAT5, Q9NUQ2); Phosphatidate cytidylyltransferase 2 (CDS2, O95674); CDP-diacylglycerol--glycerol-3-phosphate 3-phosphatidyltransferase, mitochondrial (PGS1, Q32NB8); Phosphatidylglycerophosphatase and protein-tyrosine phosphatase 1 (PTPMT1, Q8WUK0); Cardiolipin synthase (CRLS1, Q9UJA2); Glycerol-3-phosphate acyltransferase

Genes in the diagram:
GPAM

Metabolites:
CDP-DG(22:5(4Z,7Z,10Z,13Z,16Z)/16:0); Coenzyme A; Cytidine monophosphate; Cytidine triphosphate; Dihydroxyacetone phosphate; Glycerol 3-phosphate; Hydrogen Ion; LysoPA(22:5(4Z,7Z,10Z,13Z,16Z)/0:0); NAD; NADH; Osbondoyl-CoA; PA(22:5(4Z,7Z,10Z,13Z,16Z)/16:0); PG(16:0/16:0); PGP(22:5(4Z,7Z,10Z,13Z,16Z)/16:0); Phosphate; Pyrophosphate; Water

Reactions among these elements:
1. Cytidine triphosphate + PA(22:5(4Z,7Z,10Z,13Z,16Z)/16:0) => Pyrophosphate + CDP-DG(22:5(4Z,7Z,10Z,13Z,16Z)/16:0); catalysed by Phosphatidate cytidylyltransferase 2 (CDS2)
2. Dihydroxyacetone phosphate + NADH => Glycerol 3-phosphate + NAD; catalysed by Glycerol-3-phosphate dehydrogenase [NAD(+)], cytoplasmic (GPD1)
3. CDP-DG(22:5(4Z,7Z,10Z,13Z,16Z)/16:0) + Glycerol 3-phosphate => PGP(22:5(4Z,7Z,10Z,13Z,16Z)/16:0) + Cytidine monophosphate; catalysed by CDP-diacylglycerol--glycerol-3-phosphate 3-phosphatidyltransferase, mitochondrial (PGS1)
4. Osbondoyl-CoA + Glycerol 3-phosphate => Coenzyme A + LysoPA(22:5(4Z,7Z,10Z,13Z,16Z)/0:0); catalysed by Glycerol-3-phosphate acyltransferase (GPAM)

References:
PMID 16678169, PMID 21173190, PMID 22409430, PMID 16460752